# Peptidoglycan biosynthesis - Enterobacter sp. 638
KEGG pathway ent00550
Organism: Enterobacter sp. 638 (Prokaryotes > Bacteria > Enterobacteria > Enterobacter)
Projected from a reference pathway through KEGG orthologs, so not all of it need apply to this organism.
Class: Metabolism > Glycan biosynthesis and metabolism

Reactions:
- UDP-N-acetyl-alpha-D-glucosamine => UDP-N-acetyl-3-(1-carboxyvinyl)-D-glucosamine. Phosphoenolpyruvate + UDP-N-acetyl-alpha-D-glucosamine <=> UDP-N-acetyl-3-(1-carboxyvinyl)-D-glucosamine + Orthophosphate (R00660, EC 2.5.1.7). Catalysed by UDP-N-acetylglucosamine 1-carboxyvinyltransferase: Ent638_3625.
- UDP-N-acetyl-3-(1-carboxyvinyl)-D-glucosamine => UDP-N-acetylmuramate. UDP-N-acetylmuramate + NAD+ <=> UDP-N-acetyl-3-(1-carboxyvinyl)-D-glucosamine + NADH + H+ (R03191, EC 1.3.1.98). Catalysed by UDP-N-acetylmuramate dehydrogenase: Ent638_3944.
- UDP-N-acetylmuramate => UDP-N-acetylmuramoyl-L-alanine. ATP + UDP-N-acetylmuramate + L-Alanine <=> ADP + Orthophosphate + UDP-N-acetylmuramoyl-L-alanine (R03193, EC 6.3.2.8). Catalysed by UDP-N-acetylmuramate--alanine ligase: Ent638_0637.
- UDP-N-acetylmuramoyl-L-alanine => UDP-N-acetylmuramoyl-L-alanyl-D-glutamate. ATP + UDP-N-acetylmuramoyl-L-alanine + D-Glutamate <=> ADP + Orthophosphate + UDP-N-acetylmuramoyl-L-alanyl-D-glutamate (R02783, EC 6.3.2.9). Catalysed by UDP-N-acetylmuramoylalanine--D-glutamate ligase: Ent638_0634.
- UDP-N-acetylmuramoyl-L-alanyl-gamma-D-glutamyl-L-lysine + D-Alanyl-D-alanine => UDPMurNAc(oyl-L-Ala-D-gamma-Glu-L-Lys-D-Ala-D-Ala). ATP + UDP-N-acetylmuramoyl-L-alanyl-gamma-D-glutamyl-L-lysine + D-Alanyl-D-alanine <=> ADP + Orthophosphate + UDPMurNAc(oyl-L-Ala-D-gamma-Glu-L-Lys-D-Ala-D-Ala) (R04573, EC 6.3.2.10). Catalysed by UDP-N-acetylmuramoyl-tripeptide--D-alanyl-D-alanine ligase: Ent638_0632.
- UDPMurNAc(oyl-L-Ala-D-gamma-Glu-L-Lys-D-Ala-D-Ala) + di-trans,poly-cis-Undecaprenyl phosphate => MurAc(oyl-L-Ala-D-gamma-Glu-L-Lys-D-Ala-D-Ala)-diphospho-undecaprenol. UDPMurNAc(oyl-L-Ala-D-gamma-Glu-L-Lys-D-Ala-D-Ala) + di-trans,poly-cis-Undecaprenyl phosphate <=> UMP + MurAc(oyl-L-Ala-D-gamma-Glu-L-Lys-D-Ala-D-Ala)-diphospho-undecaprenol (R05629, EC 2.7.8.13). Catalysed by phospho-N-acetylmuramoyl-pentapeptide-transferase: Ent638_0633.
- MurAc(oyl-L-Ala-D-gamma-Glu-L-Lys-D-Ala-D-Ala)-diphospho-undecaprenol => Undecaprenyl-diphospho-N-acetylmuramoyl-(N-acetylglucosamine)-L-alanyl-gamma-D-glutamyl-L-lysyl-D-alanyl-D-alanine. MurAc(oyl-L-Ala-D-gamma-Glu-L-Lys-D-Ala-D-Ala)-diphospho-undecaprenol + UDP-N-acetyl-alpha-D-glucosamine <=> Undecaprenyl-diphospho-N-acetylmuramoyl-(N-acetylglucosamine)-L-alanyl-gamma-D-glutamyl-L-lysyl-D-alanyl-D-alanine + UDP (R05662, EC 2.4.1.227). Catalysed by UDP-N-acetylglucosamine--N-acetylmuramyl-(pentapeptide) pyrophosphoryl-undecaprenol N-acetylglucosamine transferase: Ent638_0636.
- UDP-N-acetylmuramoyl-L-alanyl-D-glutamate => UDP-N-acetylmuramoyl-L-alanyl-gamma-D-glutamyl-meso-2,6-diaminopimelate. ATP + UDP-N-acetylmuramoyl-L-alanyl-D-glutamate + meso-2,6-Diaminoheptanedioate <=> ADP + Orthophosphate + UDP-N-acetylmuramoyl-L-alanyl-gamma-D-glutamyl-meso-2,6-diaminopimelate (R02788, EC 6.3.2.13). Catalysed by UDP-N-acetylmuramoyl-L-alanyl-D-glutamate--2,6-diaminopimelate ligase: Ent638_0631.
- UDP-N-acetylmuramoyl-L-alanyl-gamma-D-glutamyl-meso-2,6-diaminopimelate + D-Alanyl-D-alanine => UDP-N-acetylmuramoyl-L-alanyl-D-glutamyl-6-carboxy-L-lysyl-D-alanyl-D-alanine. ATP + UDP-N-acetylmuramoyl-L-alanyl-gamma-D-glutamyl-meso-2,6-diaminopimelate + D-Alanyl-D-alanine <=> ADP + Orthophosphate + UDP-N-acetylmuramoyl-L-alanyl-D-glutamyl-6-carboxy-L-lysyl-D-alanyl-D-alanine (R04617, EC 6.3.2.10). Catalysed by UDP-N-acetylmuramoyl-tripeptide--D-alanyl-D-alanine ligase: Ent638_0632.
- UDP-N-acetylmuramoyl-L-alanyl-D-glutamyl-6-carboxy-L-lysyl-D-alanyl-D-alanine + di-trans,poly-cis-Undecaprenyl phosphate => Undecaprenyl-diphospho-N-acetylmuramoyl-L-alanyl-D-glutamyl-meso-2,6-diaminopimeloyl-D-alanyl-D-alanine. UDP-N-acetylmuramoyl-L-alanyl-D-glutamyl-6-carboxy-L-lysyl-D-alanyl-D-alanine + di-trans,poly-cis-Undecaprenyl phosphate <=> UMP + Undecaprenyl-diphospho-N-acetylmuramoyl-L-alanyl-D-glutamyl-meso-2,6-diaminopimeloyl-D-alanyl-D-alanine (R05630, EC 2.7.8.13). Catalysed by phospho-N-acetylmuramoyl-pentapeptide-transferase: Ent638_0633.
- Undecaprenyl-diphospho-N-acetylmuramoyl-L-alanyl-D-glutamyl-meso-2,6-diaminopimeloyl-D-alanyl-D-alanine => Undecaprenyl-diphospho-N-acetylmuramoyl-(N-acetylglucosamine)-L-alanyl-D-glutamyl-meso-2,6-diaminopimeloyl-D-alanyl-D-alanine. Undecaprenyl-diphospho-N-acetylmuramoyl-L-alanyl-D-glutamyl-meso-2,6-diaminopimeloyl-D-alanyl-D-alanine + UDP-N-acetyl-alpha-D-glucosamine <=> Undecaprenyl-diphospho-N-acetylmuramoyl-(N-acetylglucosamine)-L-alanyl-D-glutamyl-meso-2,6-diaminopimeloyl-D-alanyl-D-alanine + UDP (R05032, EC 2.4.1.227). Catalysed by UDP-N-acetylglucosamine--N-acetylmuramyl-(pentapeptide) pyrophosphoryl-undecaprenol N-acetylglucosamine transferase: Ent638_0636.
- UDP-N-acetyl-3-(1-carboxyvinyl)-D-glucosamine => UDP-N-acetylmuramate. UDP-N-acetylmuramate + NADP+ <=> UDP-N-acetyl-3-(1-carboxyvinyl)-D-glucosamine + NADPH + H+ (R03192, EC 1.3.1.98). Catalysed by UDP-N-acetylmuramate dehydrogenase: Ent638_3944.
- D-Alanine <=> D-Alanyl-D-alanine. ATP + 2 D-Alanine <=> ADP + Orthophosphate + D-Alanyl-D-alanine (R01150, EC 6.3.2.4). Catalysed by D-alanine-D-alanine ligase: Ent638_0638, Ent638_0850.
- trans,trans-Farnesyl diphosphate => di-trans,poly-cis-Undecaprenyl diphosphate. trans,trans-Farnesyl diphosphate + 8 Isopentenyl diphosphate <=> di-trans,poly-cis-Undecaprenyl diphosphate + 8 Diphosphate (R06447, EC 2.5.1.31). Catalysed by undecaprenyl diphosphate synthase: Ent638_0712.
- di-trans,poly-cis-Undecaprenyl diphosphate => di-trans,poly-cis-Undecaprenyl phosphate. di-trans,poly-cis-Undecaprenyl diphosphate + H2O <=> di-trans,poly-cis-Undecaprenyl phosphate + Orthophosphate (R05627, EC 3.6.1.27). Catalysed by undecaprenyl-diphosphatase: Ent638_3460; undecaprenyl-diphosphatase: Ent638_1332.

Other genes on the map:
- Ent638_3643: monofunctional biosynthetic peptidoglycan transglycosylase [K03814; EC 2.4.99.28]
- Ent638_3809: penicillin-binding protein, 1A family [K05366; EC 2.4.99.28, 3.4.16.4]
- Ent638_0689: penicillin-binding protein 1B [K05365; EC 2.4.99.28, 3.4.16.4]
- Ent638_3013: penicillin-binding protein 1C [K05367; EC 2.4.99.28]
- Ent638_1170: cell elongation-specific peptidoglycan D,D-transpeptidase [K05515; EC 3.4.16.4]
- Ent638_0630: peptidoglycan synthetase FtsI [K03587; EC 3.4.16.4]
- Ent638_2392: peptidoglycan synthetase FtsI [K03587; EC 3.4.16.4]
- Ent638_1167: penicillin-binding protein 6, Serine peptidase, MEROPS family S11 [K07258; EC 3.4.16.4]
- Ent638_1330: penicillin-binding protein 6, Serine peptidase, MEROPS family S11 [K07258; EC 3.4.16.4]
- Ent638_2578: penicillin-binding protein 6, Serine peptidase, MEROPS family S11 [K07258; EC 3.4.16.4]
- Ent638_3616: D-Ala-D-Ala peptidase C, Serine peptidase, MEROPS family S13 [K07259; EC 3.4.16.4, 3.4.21.-]
